Microbial metabolism in diverse environments - Streptomyces fodineus (part 2 of 2)
KEGG pathway spun01120
Organism: Streptomyces fodineus (Prokaryotes > Bacteria > Actinomycetota > Streptomyces)
The steps and any description are KEGG's general ones. This genome's genes are matched to them by orthology.

## Further reactions
* Precorrin 2 <=> Sirohydrochlorin. Precorrin 2 + NAD+ <=> Sirohydrochlorin + NADH + H+ (R03947, EC 1.3.1.76). Catalysed by uroporphyrin-III C-methyltransferase / precorrin-2 dehydrogenase / sirohydrochlorin ferrochelatase: BFF78_33800.
* 3-Phospho-D-glycerate <=> 3-Phosphonooxypyruvate. 3-Phospho-D-glycerate + NAD+ <=> 3-Phosphonooxypyruvate + NADH + H+ (R01513, EC 1.1.1.95). Catalysed by D-3-phosphoglycerate dehydrogenase / 2-oxoglutarate reductase: BFF78_13515.
* D-Fructose 6-phosphate <=> D-Erythrose 4-phosphate. D-Fructose 6-phosphate + Orthophosphate <=> Acetyl phosphate + D-Erythrose 4-phosphate + H2O (R00761, EC 4.1.2.22). Catalysed by xylulose-5-phosphate/fructose-6-phosphate phosphoketolase: BFF78_38550.
* D-Fructose 6-phosphate <=> D-Fructose 1,6-bisphosphate. Diphosphate + D-Fructose 6-phosphate <=> Orthophosphate + D-Fructose 1,6-bisphosphate (R00764, EC 2.7.1.90). Catalysed by ATP-dependent phosphofructokinase / diphosphate-dependent phosphofructokinase: BFF78_14020, BFF78_30580, BFF78_35555.
* D-Ribose 5-phosphate <=> 5-Phospho-alpha-D-ribose 1-diphosphate. ATP + D-Ribose 5-phosphate <=> AMP + 5-Phospho-alpha-D-ribose 1-diphosphate (R01049, EC 2.7.6.1). Catalysed by ribose-phosphate pyrophosphokinase: BFF78_04015, BFF78_24695.
* L-Lysine <=> N6-Hydroxy-L-lysine. L-Lysine + Oxygen + NADPH + H+ <=> N6-Hydroxy-L-lysine + NADP+ + H2O (R00448, EC 1.14.13.59). Catalysed by lysine N6-hydroxylase: BFF78_29745.
* Hydrogen sulfide + O-Acetyl-L-serine <=> Acetate + L-Cysteine. O-Acetyl-L-serine + Hydrogen sulfide <=> L-Cysteine + Acetate (R00897, EC 2.5.1.47). Catalysed by cysteine synthase: BFF78_37110.
* L-Serine <=> 5,10-Methylenetetrahydromethanopterin. L-Serine + 5,6,7,8-Tetrahydromethanopterin <=> 5,10-Methylenetetrahydromethanopterin + Glycine + H2O (R09099, EC 2.1.2.1). Catalysed by glycine hydroxymethyltransferase: BFF78_13745, BFF78_14295, BFF78_16770, BFF78_40640.
* 2-Phospho-D-glycerate <=> 3-Phospho-D-glycerate (R01518, EC 5.4.2.11). Catalysed by 2,3-bisphosphoglycerate-dependent phosphoglycerate mutase: BFF78_23100.
* alpha-D-Glucose 6-phosphate <=> beta-D-Fructose 6-phosphate (R02740, EC 5.3.1.9). Catalysed by glucose-6-phosphate isomerase: BFF78_06905, BFF78_31565.
* Homogentisate <=> 4-Maleylacetoacetate. Homogentisate + Oxygen <=> 4-Maleylacetoacetate (R02519, EC 1.13.11.5). Catalysed by homogentisate 1,2-dioxygenase: BFF78_32885.
* Benzene-1,2,4-triol <=> 2-Maleylacetate. Benzene-1,2,4-triol + Oxygen <=> 2-Maleylacetate (R03891, EC 1.13.11.37). Catalysed by hydroxyquinol 1,2-dioxygenase: BFF78_02420.
* Benzene-1,2,4-triol <=> 3-Hydroxy-cis,cis-muconate. Benzene-1,2,4-triol + Oxygen <=> 3-Hydroxy-cis,cis-muconate (R04061, EC 1.13.11.37). Catalysed by hydroxyquinol 1,2-dioxygenase: BFF78_02420.
* Maleylpyruvate <=> 3-Fumarylpyruvate (R03868, EC 5.2.1.4). Catalysed by maleylpyruvate isomerase: BFF78_31475, BFF78_36935.
* 4-Hydroxybenzoate <=> Phenol. 4-Hydroxybenzoate <=> Phenol + CO2 (R01238, EC 4.1.1.61). Catalysed by flavin prenyltransferase: BFF78_18370.
* 3,4-Dihydroxybenzoate <=> 3-Carboxy-cis,cis-muconate. 3,4-Dihydroxybenzoate + Oxygen <=> 3-Carboxy-cis,cis-muconate (R01631, EC 1.13.11.3). Catalysed by protocatechuate 3,4-dioxygenase, alpha subunit: BFF78_06720; protocatechuate 3,4-dioxygenase, beta subunit: BFF78_06715.
* Formate <=> CO2. Formate + NAD+ <=> H+ + CO2 + NADH (R00519, EC 1.17.1.9). Catalysed by formate dehydrogenase major subunit: BFF78_39840, BFF78_39845; formate dehydrogenase iron-sulfur subunit: BFF78_39855; formate dehydrogenase subunit gamma: BFF78_33075.
* 4-Hydroxybenzoate <=> 3,4-Dihydroxybenzoate. 4-Hydroxybenzoate + Oxygen + NADPH + H+ <=> 3,4-Dihydroxybenzoate + NADP+ + H2O (R01298, EC 1.14.13.2). Catalysed by p-hydroxybenzoate 3-monooxygenase: BFF78_24905, BFF78_35215.
* Formaldehyde <=> Formate. Formaldehyde + NAD+ + H2O <=> Formate + NADH + H+ (R00604, EC 1.2.1.46). Catalysed by glutathione-independent formaldehyde dehydrogenase: BFF78_05405, BFF78_21180.
* S-(Hydroxymethyl)glutathione <=> S-Formylglutathione. S-(Hydroxymethyl)glutathione + NAD+ <=> S-Formylglutathione + NADH + H+ (R06983, EC 1.1.1.284). Catalysed by S-(hydroxymethyl)glutathione dehydrogenase / alcohol dehydrogenase: BFF78_29595, BFF78_32925.
* 3-Hydroxybenzaldehyde <=> 3-Hydroxybenzoate. 3-Hydroxybenzaldehyde + NAD+ + H2O <=> 3-Hydroxybenzoate + NADH + H+ (R07667, EC 1.2.1.28). Catalysed by benzaldehyde dehydrogenase (NAD): BFF78_04635.
* 4-Hydroxybenzaldehyde <=> 4-Hydroxybenzoate. 4-Hydroxybenzaldehyde + NAD+ + H2O <=> 4-Hydroxybenzoate + NADH + H+ (R01293, EC 1.2.1.28). Catalysed by benzaldehyde dehydrogenase (NAD): BFF78_04635.
* D-Gluconic acid <=> 6-Phospho-D-gluconate. ATP + D-Gluconic acid <=> ADP + 6-Phospho-D-gluconate (R01737, EC 2.7.1.12). Catalysed by gluconokinase: BFF78_33095.
* L-Aspartate 4-semialdehyde <=> (2S,4S)-4-Hydroxy-2,3,4,5-tetrahydrodipicolinate. L-Aspartate 4-semialdehyde + Pyruvate <=> (2S,4S)-4-Hydroxy-2,3,4,5-tetrahydrodipicolinate + H2O (R10147, EC 4.3.3.7). Catalysed by 4-hydroxy-tetrahydrodipicolinate synthase: BFF78_12520, BFF78_28395, BFF78_31745, BFF78_31870.
* L-2,4-Diaminobutanoate <=> 1,3-Diaminopropane. L-2,4-Diaminobutanoate <=> 1,3-Diaminopropane + CO2 (R07650, EC 4.1.1.86). Catalysed by L-2,4-diaminobutyrate decarboxylase: BFF78_31115.
* Ectoine <=> 5-Hydroxyectoine. Ectoine + 2-Oxoglutarate + Oxygen <=> 5-Hydroxyectoine + Succinate + CO2 (R08050, EC 1.14.11.55). Catalysed by ectoine hydroxylase: BFF78_31950.
* 3-Hydroxypimeloyl-CoA <=> 3-Oxopimeloyl-CoA. 3-Hydroxypimeloyl-CoA + NAD+ <=> 3-Oxopimeloyl-CoA + NADH + H+ (R05305, EC 1.1.1.35). Catalysed by 3-hydroxyacyl-CoA dehydrogenase / enoyl-CoA hydratase / 3-hydroxybutyryl-CoA epimerase: BFF78_06570.
* 3-Oxopimeloyl-CoA <=> Glutaryl-CoA. 3-Oxopimeloyl-CoA + CoA <=> Glutaryl-CoA + Acetyl-CoA (R05586, EC 2.3.1.16). Catalysed by acetyl-CoA acyltransferase: BFF78_01835, BFF78_29370, BFF78_38000, BFF78_11000, BFF78_29555, BFF78_35035.
* Xanthine <=> Urate. Xanthine + NAD+ + H2O <=> Urate + NADH + H+ (R02103, EC 1.17.1.4). Catalysed by xanthine dehydrogenase YagS FAD-binding subunit: BFF78_05760; xanthine dehydrogenase small subunit: BFF78_35710; xanthine dehydrogenase large subunit: BFF78_35715; xanthine dehydrogenase YagT iron-sulfur-binding subunit: BFF78_05765.
* Urate <=> 5-Hydroxyisourate. Urate + Oxygen + H2O <=> 5-Hydroxyisourate + Hydrogen peroxide (R02106, EC 1.7.3.3). Catalysed by urate oxidase: BFF78_10110.
* 5-Hydroxyisourate <=> 5-Hydroxy-2-oxo-4-ureido-2,5-dihydro-1H-imidazole-5-carboxylate. 5-Hydroxyisourate + H2O <=> 5-Hydroxy-2-oxo-4-ureido-2,5-dihydro-1H-imidazole-5-carboxylate (R06601, EC 3.5.2.17). Catalysed by 5-hydroxyisourate hydrolase: BFF78_10115.
* 5-Hydroxy-2-oxo-4-ureido-2,5-dihydro-1H-imidazole-5-carboxylate <=> (S)-Allantoin. 5-Hydroxy-2-oxo-4-ureido-2,5-dihydro-1H-imidazole-5-carboxylate <=> (S)-Allantoin + CO2 (R06604, EC 4.1.1.97). Catalysed by 2-oxo-4-hydroxy-4-carboxy-5-ureidoimidazoline decarboxylase: BFF78_10120, BFF78_16695.
* (S)-Allantoin <=> Allantoate. (S)-Allantoin + H2O <=> Allantoate (R02425, EC 3.5.2.5). Catalysed by allantoinase: BFF78_10000.
* Allantoate <=> (S)-Ureidoglycolate + Urea. Allantoate + H2O <=> (S)-Ureidoglycolate + Urea (R02422, EC 3.5.3.4). Catalysed by allantoicase: BFF78_09995.
* Urea <=> HCO3- + Ammonia. Urea + 2 H2O <=> HCO3- + 2 Ammonia (R13420, EC 3.5.1.5). Catalysed by urease subunit alpha: BFF78_13460, BFF78_35490; urease subunit beta: BFF78_35485; urease subunit gamma: BFF78_35480; urease subunit gamma/beta: BFF78_13465.
* Ammonia <=> L-Glutamine. ATP + L-Glutamate + Ammonia <=> ADP + Orthophosphate + L-Glutamine (R00253, EC 6.3.1.2). Catalysed by glutamine synthetase: BFF78_06160, BFF78_29990, BFF78_30120, BFF78_30185, BFF78_33475.
* 1,3,7-Trimethyluric acid <=> 3,6,8-Trimethylallantoin. 1,3,7-Trimethyluric acid + Oxygen + 2 H2O <=> 3,6,8-Trimethylallantoin + CO2 + Hydrogen peroxide (R07981, EC 1.7.3.3). Catalysed by urate oxidase: BFF78_10110.
* Acrylic acid <=> Acrylamide. Acrylic acid + Ammonia <=> Acrylamide + H2O (R05551, EC 3.5.1.4). Catalysed by amidase: BFF78_04685, BFF78_05035.
* Acrylamide <=> Acrylonitrile. Acrylamide <=> Acrylonitrile + H2O (R05379, EC 4.2.1.84). Catalysed by nitrile hydratase subunit alpha: BFF78_37825; nitrile hydratase subunit beta: BFF78_37820.
* O-Succinyl-L-homoserine + Hydrogen sulfide <=> L-Homocysteine + Succinate (R01288, EC 2.5.1.48). Catalysed by cystathionine gamma-synthase: BFF78_16280.
* Hydrogen sulfide <=> Polysulfide. n Hydrogen sulfide + n Quinone <=> Polysulfide + n Hydroquinone (R10152, EC 1.8.5.4). Catalysed by sulfide:quinone oxidoreductase: BFF78_02040.
* Anthranilate <=> Anthraniloyl-CoA. ATP + Anthranilate + CoA <=> AMP + Diphosphate + Anthraniloyl-CoA (R00982, EC 6.2.1.32). Catalysed by 2-aminobenzoate-CoA ligase: BFF78_11515.
* Anthraniloyl-CoA <=> 2-Amino-5-oxocyclohex-1-enecarbonyl-CoA. Anthraniloyl-CoA + Oxygen + 2 NADH + 2 H+ <=> 2-Amino-5-oxocyclohex-1-enecarbonyl-CoA + H2O + 2 NAD+ (R03998, EC 1.14.13.40). Catalysed by anthraniloyl-CoA monooxygenase: BFF78_11530.
* Anthraniloyl-CoA <=> 2-Amino-5-oxocyclohex-1-enecarbonyl-CoA. Anthraniloyl-CoA + Oxygen + 2 NADPH + 2 H+ <=> 2-Amino-5-oxocyclohex-1-enecarbonyl-CoA + H2O + 2 NADP+ (R03999, EC 1.14.13.40). Catalysed by anthraniloyl-CoA monooxygenase: BFF78_11530.
* Thiosulfate <=> Sulfite. Thiosulfate + Cyanide ion <=> Sulfite + Thiocyanate (R01931, EC 2.8.1.1). Catalysed by thiosulfate/3-mercaptopyruvate sulfurtransferase: BFF78_11905, BFF78_22840.
* D-Glucose 1-phosphate <=> UDP-glucose. UTP + D-Glucose 1-phosphate <=> Diphosphate + UDP-glucose (R00289, EC 2.7.7.9). Catalysed by UTP--glucose-1-phosphate uridylyltransferase: BFF78_24430, BFF78_28035.
* UDP-glucose <=> UDP-glucuronate. UDP-glucose + H2O + 2 NAD+ <=> UDP-glucuronate + 2 NADH + 2 H+ (R00286, EC 1.1.1.22). Catalysed by UDPglucose 6-dehydrogenase: BFF78_25120.
* O-Phospho-L-serine <=> L-Serine. O-Phospho-L-serine + H2O <=> L-Serine + Orthophosphate (R00582, EC 3.1.3.3). Catalysed by phosphoserine phosphatase: BFF78_21415, BFF78_32360.
* Ethanol <=> Acetaldehyde. Ethanol + NADP+ <=> Acetaldehyde + NADPH + H+ (R00746, EC 1.1.1.2). Catalysed by alcohol dehydrogenase (NADP+): BFF78_16330.
* Ethanol <=> Acetaldehyde. Ethanol + NAD+ <=> Acetaldehyde + NADH + H+ (R00754, EC 1.1.1.1). Catalysed by S-(hydroxymethyl)glutathione dehydrogenase / alcohol dehydrogenase: BFF78_29595, BFF78_32925; alcohol dehydrogenase, propanol-preferring: BFF78_04470, BFF78_11695, BFF78_26830, BFF78_37760, BFF78_39095.
* D-Fructose 1-phosphate <=> Glycerone phosphate. D-Fructose 1-phosphate <=> Glycerone phosphate + D-Glyceraldehyde (R02568, EC 4.1.2.13). Catalysed by fructose-bisphosphate aldolase, class II: BFF78_20065, BFF78_37040.
* alpha-D-Glucose <=> beta-D-Glucose (R01602, EC 5.1.3.3). Catalysed by aldose 1-epimerase: BFF78_20075, BFF78_28990, BFF78_29085.
* beta-D-Glucose <=> beta-D-Glucose 6-phosphate. ATP + beta-D-Glucose <=> ADP + beta-D-Glucose 6-phosphate (R01600, EC 2.7.1.2). Catalysed by glucokinase: BFF78_09900, BFF78_23360, BFF78_30535, BFF78_36925.
* beta-D-Glucose <=> beta-D-Glucose 6-phosphate. Polyphosphate + beta-D-Glucose <=> Polyphosphate + beta-D-Glucose 6-phosphate (R02187, EC 2.7.1.63). Catalysed by polyphosphate glucokinase: BFF78_15820.
* alpha-D-Glucose <=> alpha-D-Glucose 6-phosphate. ATP + alpha-D-Glucose <=> ADP + alpha-D-Glucose 6-phosphate (R01786, EC 2.7.1.2). Catalysed by glucokinase: BFF78_09900, BFF78_23360, BFF78_30535, BFF78_36925.
* alpha-D-Glucose <=> alpha-D-Glucose 6-phosphate. Polyphosphate + alpha-D-Glucose <=> Polyphosphate + alpha-D-Glucose 6-phosphate (R02189, EC 2.7.1.63). Catalysed by polyphosphate glucokinase: BFF78_15820.
* D-Glucose 1-phosphate <=> alpha-D-Glucose 6-phosphate (R00959, EC 5.4.2.2). Catalysed by phosphoglucomutase: BFF78_39915.
* Butanoyl-CoA <=> Crotonoyl-CoA. Butanoyl-CoA + NADP+ <=> Crotonoyl-CoA + NADPH + H+ (R09738, EC 1.3.1.86). Catalysed by crotonyl-CoA reductase: BFF78_09060, BFF78_11115.
* myo-Inositol <=> 2,4,6/3,5-Pentahydroxycyclohexanone. myo-Inositol + NAD+ <=> 2,4,6/3,5-Pentahydroxycyclohexanone + NADH + H+ (R01183, EC 1.1.1.18). Catalysed by myo-inositol 2-dehydrogenase / D-chiro-inositol 1-dehydrogenase: BFF78_06020, BFF78_09925, BFF78_27100, BFF78_38770.
* 2,4,6/3,5-Pentahydroxycyclohexanone <=> 3D-3,5/4-Trihydroxycyclohexane-1,2-dione. 2,4,6/3,5-Pentahydroxycyclohexanone <=> 3D-3,5/4-Trihydroxycyclohexane-1,2-dione + H2O (R02782, EC 4.2.1.44). Catalysed by inosose dehydratase: BFF78_06030, BFF78_26840.
* 3D-3,5/4-Trihydroxycyclohexane-1,2-dione <=> 5-Deoxy-D-glucuronate. 3D-3,5/4-Trihydroxycyclohexane-1,2-dione + H2O <=> 5-Deoxy-D-glucuronate (R08603, EC 3.7.1.22). Catalysed by 3D-(3,5/4)-trihydroxycyclohexane-1,2-dione acylhydrolase (decyclizing): BFF78_26860.
* 5-Deoxy-D-glucuronate <=> 2-Deoxy-5-keto-D-gluconic acid (R08503, EC 5.3.1.30). Catalysed by 5-deoxy-glucuronate isomerase: BFF78_26855.
* 2-Deoxy-5-keto-D-gluconic acid <=> 2-Deoxy-5-keto-D-gluconic acid 6-phosphate. 2-Deoxy-5-keto-D-gluconic acid + ATP <=> 2-Deoxy-5-keto-D-gluconic acid 6-phosphate + ADP (R05661, EC 2.7.1.92). Catalysed by 5-dehydro-2-deoxygluconokinase: BFF78_26845.
* Benzoyl phosphate <=> Benzoate. Benzoyl phosphate + H2O <=> Benzoate + Orthophosphate (R01421, EC 3.6.1.7). Catalysed by acylphosphatase: BFF78_13130.
* Cholesterol <=> Cholest-4-en-3-one. Cholesterol + Oxygen <=> Cholest-4-en-3-one + Hydrogen peroxide (R01459, EC 1.1.3.6). Catalysed by cholesterol oxidase: BFF78_04500, BFF78_17100, BFF78_30505.
* Cholest-4-en-3-one <=> Delta4-Dafachronic acid. Cholest-4-en-3-one + 6 Reduced ferredoxin + 6 H+ + 3 Oxygen <=> Delta4-Dafachronic acid + 6 Oxidized ferredoxin + 4 H2O (R11357, EC 1.14.15.29). Catalysed by cholest-4-en-3-one 26-monooxygenase: BFF78_29375.
* Delta4-Dafachronic acid <=> (25S)-3-Oxocholest-4-en-26-oyl-CoA. ATP + Delta4-Dafachronic acid + CoA <=> AMP + Diphosphate + (25S)-3-Oxocholest-4-en-26-oyl-CoA (R10770, EC 6.2.1.42). Catalysed by 3-oxocholest-4-en-26-oate---CoA ligase: BFF78_38690.
* (25S)-3-Oxocholest-4-en-26-oyl-CoA <=> 3-Oxocholest-4,24-dien-26-oyl-CoA. (25S)-3-Oxocholest-4-en-26-oyl-CoA + Acceptor <=> 3-Oxocholest-4,24-dien-26-oyl-CoA + Reduced acceptor (R13463, EC 1.3.99.-). Catalysed by 3-oxocholest-4-en-26-oyl-CoA dehydrogenase alpha subunit: BFF78_38540; 3-oxocholest-4-en-26-oyl-CoA dehydrogenase beta subunit: BFF78_21020.
* (25R)-3-Oxocholest-4-en-26-oate <=> (25R)-3-Oxocholest-4-en-26-oyl-CoA. (25R)-3-Oxocholest-4-en-26-oate + ATP + CoA <=> (25R)-3-Oxocholest-4-en-26-oyl-CoA + AMP + Diphosphate (R13461, EC 6.2.1.42). Catalysed by 3-oxocholest-4-en-26-oate---CoA ligase: BFF78_38690.
* Pyridoxine <=> Pyridoxal. Pyridoxine + NADP+ <=> Pyridoxal + NADPH + H+ (R01708, EC 1.1.1.65). Catalysed by pyridoxine 4-dehydrogenase: BFF78_00240, BFF78_07535, BFF78_38945, BFF78_39620.
* Pyridoxamine <=> Pyridoxal. Pyridoxamine + H2O + Oxygen <=> Pyridoxal + Ammonia + Hydrogen peroxide (R01710, EC 1.4.3.5). Catalysed by pyridoxamine 5'-phosphate oxidase: BFF78_23750, BFF78_23940.
* Pyridoxine <=> Pyridoxal. Pyridoxine + Oxygen <=> Pyridoxal + Hydrogen peroxide (R01711, EC 1.4.3.5). Catalysed by pyridoxamine 5'-phosphate oxidase: BFF78_23750, BFF78_23940.
* L-Homoserine <=> O-Phospho-L-homoserine. ATP + L-Homoserine <=> ADP + O-Phospho-L-homoserine (R01771, EC 2.7.1.39). Catalysed by homoserine kinase: BFF78_14335.
* O-Phospho-L-homoserine <=> L-Threonine. O-Phospho-L-homoserine + H2O <=> L-Threonine + Orthophosphate (R01466, EC 4.2.3.1). Catalysed by threonine synthase: BFF78_14340, BFF78_23390.
* L-Threonine <=> Glycine. L-Threonine <=> Glycine + Acetaldehyde (R00751, EC 4.1.2.48). Catalysed by threonine aldolase: BFF78_36855.
* L-Homoserine <=> L-Aspartate 4-semialdehyde. L-Homoserine + NAD+ <=> L-Aspartate 4-semialdehyde + NADH + H+ (R01773, EC 1.1.1.3). Catalysed by homoserine dehydrogenase: BFF78_14345.
* L-Homoserine <=> L-Aspartate 4-semialdehyde. L-Homoserine + NADP+ <=> L-Aspartate 4-semialdehyde + NADPH + H+ (R01775, EC 1.1.1.3). Catalysed by homoserine dehydrogenase: BFF78_14345.
* 3-[(3aS,4S,7aS)-7a-Methyl-1,5-dioxo-octahydro-1H-inden-4-yl]propanoate <=> 3-[(3aS,4S,7aS)-7a-Methyl-1,5-dioxo-octahydro-1H-inden-4-yl]propanoyl-CoA. ATP + 3-[(3aS,4S,7aS)-7a-Methyl-1,5-dioxo-octahydro-1H-inden-4-yl]propanoate + CoA <=> AMP + Diphosphate + 3-[(3aS,4S,7aS)-7a-Methyl-1,5-dioxo-octahydro-1H-inden-4-yl]propanoyl-CoA (R10769, EC 6.2.1.41). Catalysed by HIP---CoA ligase: BFF78_24005.
* 3-[(3aS,4S,7aS)-7a-Methyl-1,5-dioxo-octahydro-1H-inden-4-yl]propanoyl-CoA <=> 3-[(3aS,4S,5R,7aS)-5-Hydroxy-7a-methyl-1-oxooctahydro-1H-inden-4-yl]propanoyl-CoA (R13475, EC 1.1.-.-). Catalysed by hydroxylacyl dehydrogenase: BFF78_01845.
* N-Succinyl-LL-2,6-diaminoheptanedioate <=> LL-2,6-Diaminoheptanedioate. N-Succinyl-LL-2,6-diaminoheptanedioate + H2O <=> Succinate + LL-2,6-Diaminoheptanedioate (R02734, EC 3.5.1.18). Catalysed by succinyl-diaminopimelate desuccinylase: BFF78_15290, BFF78_25810.
* LL-2,6-Diaminoheptanedioate <=> meso-2,6-Diaminoheptanedioate (R02735, EC 5.1.1.7). Catalysed by diaminopimelate epimerase: BFF78_12165, BFF78_22100.
* meso-2,6-Diaminoheptanedioate <=> L-Lysine. meso-2,6-Diaminoheptanedioate <=> L-Lysine + CO2 (R00451, EC 4.1.1.20). Catalysed by diaminopimelate decarboxylase: BFF78_14350, BFF78_19810, BFF78_24990, BFF78_41120.
* L-Fuculose 1-phosphate <=> (S)-Lactaldehyde + Glycerone phosphate. L-Fuculose 1-phosphate <=> Glycerone phosphate + (S)-Lactaldehyde (R02262, EC 4.1.2.17). Catalysed by L-fuculose-phosphate aldolase: BFF78_32110.
* D-Fructose <=> D-Fructose 1-phosphate. Protein N(pi)-phospho-L-histidine + D-Fructose <=> Protein histidine + D-Fructose 1-phosphate (R03232, EC 2.7.1.202). Catalysed by fructose PTS system EIIBC or EIIC component: BFF78_24365.
* 2-Carboxy-2,5-dihydro-5-oxofuran-2-acetate <=> 3-Carboxy-cis,cis-muconate (R03307, EC 5.5.1.2). Catalysed by 3-carboxy-cis,cis-muconate cycloisomerase: BFF78_06725.
* 2-Carboxy-2,5-dihydro-5-oxofuran-2-acetate <=> 2-Oxo-2,3-dihydrofuran-5-acetate. 2-Carboxy-2,5-dihydro-5-oxofuran-2-acetate <=> 2-Oxo-2,3-dihydrofuran-5-acetate + CO2 (R03470, EC 4.1.1.44). Catalysed by 3-oxoadipate enol-lactonase / 4-carboxymuconolactone decarboxylase: BFF78_06730, BFF78_09300.
* D-Allose 6-phosphate <=> D-Allulose 6-phosphate (R09030, EC 5.3.1.6). Catalysed by ribose 5-phosphate isomerase B: BFF78_27750, BFF78_38525.
* 3-Hydroxy-3-(4-methylpent-3-en-1-yl)glutaryl-CoA <=> 7-Methyl-3-oxo-6-octenoyl-CoA. 3-Hydroxy-3-(4-methylpent-3-en-1-yl)glutaryl-CoA <=> 7-Methyl-3-oxo-6-octenoyl-CoA + Acetate (R08090, EC 4.1.3.4). Catalysed by hydroxymethylglutaryl-CoA lyase: BFF78_26600.
* 7-Methyl-3-oxo-6-octenoyl-CoA <=> 5-Methylhex-4-enoyl-CoA + Acetyl-CoA. 7-Methyl-3-oxo-6-octenoyl-CoA + CoA <=> 5-Methylhex-4-enoyl-CoA + Acetyl-CoA (R08091, EC 2.3.1.16). Catalysed by acetyl-CoA acyltransferase: BFF78_01835, BFF78_29370, BFF78_38000, BFF78_11000, BFF78_29555, BFF78_35035.
* (2E)-5-Methylhexa-2,4-dienoyl-CoA <=> 3-Hydroxy-5-methylhex-4-enoyl-CoA. (2E)-5-Methylhexa-2,4-dienoyl-CoA + H2O <=> 3-Hydroxy-5-methylhex-4-enoyl-CoA (R08093, EC 4.2.1.17). Catalysed by enoyl-CoA hydratase: BFF78_13815; 3-hydroxyacyl-CoA dehydrogenase / enoyl-CoA hydratase / 3-hydroxybutyryl-CoA epimerase: BFF78_06570.
* 3-Hydroxy-5-methylhex-4-enoyl-CoA <=> 5-Methyl-3-oxo-4-hexenoyl-CoA. 3-Hydroxy-5-methylhex-4-enoyl-CoA + NAD+ <=> 5-Methyl-3-oxo-4-hexenoyl-CoA + NADH + H+ (R08094, EC 1.1.1.35). Catalysed by 3-hydroxyacyl-CoA dehydrogenase / enoyl-CoA hydratase / 3-hydroxybutyryl-CoA epimerase: BFF78_06570.
* 5-Methyl-3-oxo-4-hexenoyl-CoA <=> 3-Methylcrotonyl-CoA. 5-Methyl-3-oxo-4-hexenoyl-CoA + CoA <=> 3-Methylcrotonyl-CoA + Acetyl-CoA (R08095, EC 2.3.1.16). Catalysed by acetyl-CoA acyltransferase: BFF78_01835, BFF78_29370, BFF78_38000, BFF78_11000, BFF78_29555, BFF78_35035.
* 4-Hydroxyphenylglyoxylate <=> 4-Hydroxybenzaldehyde. 4-Hydroxyphenylglyoxylate <=> 4-Hydroxybenzaldehyde + CO2 (R02672, EC 4.1.1.7). Catalysed by benzoylformate decarboxylase: BFF78_03075.
* O-Phospho-L-serine <=> 3-Phosphonooxypyruvate. O-Phospho-L-serine + 2-Oxoglutarate <=> 3-Phosphonooxypyruvate + L-Glutamate (R04173, EC 2.6.1.52). Catalysed by phosphoserine aminotransferase: BFF78_23675.
* 2,3,4,5-Tetrahydrodipicolinate <=> (2S,4S)-4-Hydroxy-2,3,4,5-tetrahydrodipicolinate. 2,3,4,5-Tetrahydrodipicolinate + NAD+ + H2O <=> (2S,4S)-4-Hydroxy-2,3,4,5-tetrahydrodipicolinate + NADH + H+ (R04198, EC 1.17.1.8). Catalysed by 4-hydroxy-tetrahydrodipicolinate reductase: BFF78_12550.
* 2,3,4,5-Tetrahydrodipicolinate <=> (2S,4S)-4-Hydroxy-2,3,4,5-tetrahydrodipicolinate. 2,3,4,5-Tetrahydrodipicolinate + NADP+ + H2O <=> (2S,4S)-4-Hydroxy-2,3,4,5-tetrahydrodipicolinate + NADPH + H+ (R04199, EC 1.17.1.8). Catalysed by 4-hydroxy-tetrahydrodipicolinate reductase: BFF78_12550.
* Protoanemonin <=> cis-Acetylacrylate. Protoanemonin + H2O <=> cis-Acetylacrylate (R05510, EC 3.1.1.45). Catalysed by carboxymethylenebutenolidase: BFF78_01970, BFF78_39660.
* 2,3,4,5-Tetrahydrodipicolinate <=> N-Succinyl-2-L-amino-6-oxoheptanedioate. Succinyl-CoA + 2,3,4,5-Tetrahydrodipicolinate + H2O <=> CoA + N-Succinyl-2-L-amino-6-oxoheptanedioate (R04365, EC 2.3.1.117). Catalysed by 2,3,4,5-tetrahydropyridine-2,6-dicarboxylate N-succinyltransferase: BFF78_31730.
* N-Succinyl-LL-2,6-diaminoheptanedioate <=> N-Succinyl-2-L-amino-6-oxoheptanedioate. N-Succinyl-LL-2,6-diaminoheptanedioate + 2-Oxoglutarate <=> N-Succinyl-2-L-amino-6-oxoheptanedioate + L-Glutamate (R04475, EC 2.6.1.17). Catalysed by acetylornithine/N-succinyldiaminopimelate aminotransferase: BFF78_33645; N-succinyldiaminopimelate aminotransferase: BFF78_20100.
* cis-4-Carboxymethylenebut-2-en-4-olide <=> 2-Maleylacetate. cis-4-Carboxymethylenebut-2-en-4-olide + H2O <=> 2-Maleylacetate (R03893, EC 3.1.1.45). Catalysed by carboxymethylenebutenolidase: BFF78_01970, BFF78_39660.
* Parathion <=> Paraoxon. Parathion + [Reduced NADPH---hemoprotein reductase] + Oxygen <=> Paraoxon + [Oxidized NADPH---hemoprotein reductase] + Sulfur + H2O (R05259, EC 1.14.14.1). Catalysed by cytochrome P450 / NADPH-cytochrome P450 reductase: BFF78_04095, BFF78_09450, BFF78_11740.
* Chloroacetaldehyde <=> Chloroacetic acid. Chloroacetaldehyde + NAD+ + H2O <=> Chloroacetic acid + NADH + H+ (R05286, EC 1.2.1.3). Catalysed by aldehyde dehydrogenase (NAD+): BFF78_05185, BFF78_16460, BFF78_19215, BFF78_29450, BFF78_32920, BFF78_38920.
* trans-3-Chloro-2-propene-1-ol <=> trans-3-Chloroallyl aldehyde. trans-3-Chloro-2-propene-1-ol + NAD+ <=> trans-3-Chloroallyl aldehyde + NADH + H+ (R05233, EC 1.1.1.1). Catalysed by S-(hydroxymethyl)glutathione dehydrogenase / alcohol dehydrogenase: BFF78_29595, BFF78_32925; alcohol dehydrogenase, propanol-preferring: BFF78_04470, BFF78_11695, BFF78_26830, BFF78_37760, BFF78_39095.
* trans-3-Chloroallyl aldehyde <=> trans-3-Chloroacrylic acid. trans-3-Chloroallyl aldehyde + H2O <=> trans-3-Chloroacrylic acid + 2 H+ (R05237, EC 1.2.1.3). Catalysed by aldehyde dehydrogenase (NAD+): BFF78_05185, BFF78_16460, BFF78_19215, BFF78_29450, BFF78_32920, BFF78_38920.
* cis-3-Chloro-2-propene-1-ol <=> cis-3-Chloroallyl aldehyde. cis-3-Chloro-2-propene-1-ol + NAD+ <=> cis-3-Chloroallyl aldehyde + NADH + H+ (R05234, EC 1.1.1.1). Catalysed by S-(hydroxymethyl)glutathione dehydrogenase / alcohol dehydrogenase: BFF78_29595, BFF78_32925; alcohol dehydrogenase, propanol-preferring: BFF78_04470, BFF78_11695, BFF78_26830, BFF78_37760, BFF78_39095.
* cis-3-Chloroallyl aldehyde <=> cis-3-Chloroacrylic acid. cis-3-Chloroallyl aldehyde + H2O <=> cis-3-Chloroacrylic acid + 2 H+ (R05238, EC 1.2.1.3). Catalysed by aldehyde dehydrogenase (NAD+): BFF78_05185, BFF78_16460, BFF78_19215, BFF78_29450, BFF78_32920, BFF78_38920.
* Benzoylacetyl-CoA <=> Benzoyl-CoA. Benzoylacetyl-CoA + CoA <=> Benzoyl-CoA + Acetyl-CoA (R05506, EC 2.3.1.16). Catalysed by acetyl-CoA acyltransferase: BFF78_01835, BFF78_29370, BFF78_38000, BFF78_11000, BFF78_29555, BFF78_35035.
* 3-(3-Hydroxyphenyl)propanoic acid <=> 3-(2,3-Dihydroxyphenyl)propanoate. 3-(3-Hydroxyphenyl)propanoic acid + Oxygen + NADH + H+ <=> 3-(2,3-Dihydroxyphenyl)propanoate + H2O + NAD+ (R06786, EC 1.14.13.127). Catalysed by 3-(3-hydroxy-phenyl)propionate hydroxylase: BFF78_11770, BFF78_12370.
* Phenylpropanoate <=> cis-3-(Carboxy-ethyl)-3,5-cyclo-hexadiene-1,2-diol. Phenylpropanoate + Oxygen + NADH + H+ <=> cis-3-(Carboxy-ethyl)-3,5-cyclo-hexadiene-1,2-diol + NAD+ (R06782, EC 1.14.12.19). Catalysed by 3-phenylpropionate/trans-cinnamate dioxygenase ferredoxin reductase component: BFF78_28690, BFF78_30635, BFF78_40680; 3-phenylpropionate/trans-cinnamate dioxygenase ferredoxin component: BFF78_31695, BFF78_40580, BFF78_40660.
* cis-2-Chloro-4-carboxymethylenebut-2-en-1,4-olide <=> 2-Chloromaleylacetate. cis-2-Chloro-4-carboxymethylenebut-2-en-1,4-olide + H2O <=> 2-Chloromaleylacetate (R05511, EC 3.1.1.45). Catalysed by carboxymethylenebutenolidase: BFF78_01970, BFF78_39660.
* trans-4-Carboxymethylenebut-2-en-4-olide <=> 2-Maleylacetate. trans-4-Carboxymethylenebut-2-en-4-olide + H2O <=> 2-Maleylacetate (R06838, EC 3.1.1.45). Catalysed by carboxymethylenebutenolidase: BFF78_01970, BFF78_39660.
* 2,5-Dichloro-carboxymethylenebut-2-en-4-olide <=> 2,5-Dichloro-4-oxohex-2-enedioate. 2,5-Dichloro-carboxymethylenebut-2-en-4-olide + H2O <=> 2,5-Dichloro-4-oxohex-2-enedioate (R06835, EC 3.1.1.45). Catalysed by carboxymethylenebutenolidase: BFF78_01970, BFF78_39660.
* 1-Hydroxymethylnaphthalene <=> 1-Naphthaldehyde. 1-Hydroxymethylnaphthalene + NAD+ <=> 1-Naphthaldehyde + NADH + H+ (R06917, EC 1.1.1.1). Catalysed by S-(hydroxymethyl)glutathione dehydrogenase / alcohol dehydrogenase: BFF78_29595, BFF78_32925; alcohol dehydrogenase, propanol-preferring: BFF78_04470, BFF78_11695, BFF78_26830, BFF78_37760, BFF78_39095.
* (2-Naphthyl)methanol <=> 2-Naphthaldehyde. (2-Naphthyl)methanol + NAD+ <=> 2-Naphthaldehyde + NADH + H+ (R06927, EC 1.1.1.1). Catalysed by S-(hydroxymethyl)glutathione dehydrogenase / alcohol dehydrogenase: BFF78_29595, BFF78_32925; alcohol dehydrogenase, propanol-preferring: BFF78_04470, BFF78_11695, BFF78_26830, BFF78_37760, BFF78_39095.
* Phenylacetonitrile <=> 2-Phenylacetamide. Phenylacetonitrile + H2O <=> 2-Phenylacetamide (R07854, EC 4.2.1.84). Catalysed by nitrile hydratase subunit alpha: BFF78_37825; nitrile hydratase subunit beta: BFF78_37820.
* 2-Phenylacetamide <=> Phenylacetic acid. 2-Phenylacetamide + H2O <=> Phenylacetic acid + Ammonia (R02540, EC 3.5.1.4). Catalysed by amidase: BFF78_04685, BFF78_05035.
* alpha-Oxo-benzeneacetic acid <=> Benzaldehyde. alpha-Oxo-benzeneacetic acid <=> Benzaldehyde + CO2 (R01764, EC 4.1.1.7). Catalysed by benzoylformate decarboxylase: BFF78_03075.
* Bromoxynil <=> 3,5-Dibromo-4-hydroxybenzamide. Bromoxynil + H2O <=> 3,5-Dibromo-4-hydroxybenzamide (R07780, EC 4.2.1.84). Catalysed by nitrile hydratase subunit alpha: BFF78_37825; nitrile hydratase subunit beta: BFF78_37820.
* Benzonitrile <=> Benzamide. Benzonitrile + H2O <=> Benzamide (R05596, EC 4.2.1.84). Catalysed by nitrile hydratase subunit alpha: BFF78_37825; nitrile hydratase subunit beta: BFF78_37820.
* Benzamide <=> Benzoate. Benzamide + H2O <=> Benzoate + Ammonia (R05590, EC 3.5.1.4). Catalysed by amidase: BFF78_04685, BFF78_05035.
* Trinitrotoluene <=> 4-Hydroxylamino-2,6-dinitrotoluene. Trinitrotoluene + 2 NADPH + 2 H+ <=> 4-Hydroxylamino-2,6-dinitrotoluene + 2 NADP+ + H2O (R08014, EC 1.-.-.-). Catalysed by N-ethylmaleimide reductase: BFF78_01345, BFF78_06280.
* 2,4-Diamino-6-nitrotoluene <=> 2,4-Diamino-6-hydroxylaminotoluene (R08034, EC 1.12.99.6). Catalysed by hydrogenase large subunit: BFF78_40070; hydrogenase small subunit: BFF78_40075.
* Trinitrotoluene <=> 4-Hydroxylamino-2,6-dinitrotoluene. Trinitrotoluene + 2 NADH + 2 H+ <=> 4-Hydroxylamino-2,6-dinitrotoluene + 2 NAD+ + H2O (R08017, EC 1.-.-.-). Catalysed by N-ethylmaleimide reductase: BFF78_01345, BFF78_06280.
* Trinitrotoluene <=> 2-Hydroxylamino-4,6-dinitrotoluene. Trinitrotoluene + 2 NADH + 2 H+ <=> 2-Hydroxylamino-4,6-dinitrotoluene + 2 NAD+ + H2O (R08042, EC 1.-.-.-). Catalysed by N-ethylmaleimide reductase: BFF78_01345, BFF78_06280.
* 5-Fluoromuconolactone <=> 2-Maleylacetate. 5-Fluoromuconolactone + H2O <=> 2-Maleylacetate + Hydrofluoric acid (R08120, EC 3.1.1.45). Catalysed by carboxymethylenebutenolidase: BFF78_01970, BFF78_39660.
* 4-Fluoromuconolactone <=> 2-Maleylacetate. 4-Fluoromuconolactone + H2O <=> 2-Maleylacetate + Hydrofluoric acid (R08121, EC 3.1.1.45). Catalysed by carboxymethylenebutenolidase: BFF78_01970, BFF78_39660.
* L-Fucose <=> L-Fucono-1,5-lactone. L-Fucose + NAD+ <=> L-Fucono-1,5-lactone + NADH + H+ (R08926, EC 1.1.1.122). Catalysed by D-threo-aldose 1-dehydrogenase: BFF78_04960.
* L-Fucono-1,5-lactone <=> L-Fuconate. L-Fucono-1,5-lactone + H2O <=> L-Fuconate (R10689, EC 3.1.1.120). Catalysed by L-fucono-1,5-lactonase: BFF78_04950.
* L-Fuconate <=> 2-Dehydro-3-deoxy-L-fuconate. L-Fuconate <=> 2-Dehydro-3-deoxy-L-fuconate + H2O (R03688, EC 4.2.1.68). Catalysed by L-fuconate dehydratase: BFF78_04970.
* 2,3,5-Trichlorodienelactone <=> 2,3,5-Trichloromaleylacetate. 2,3,5-Trichlorodienelactone + H2O <=> 2,3,5-Trichloromaleylacetate (R09136, EC 3.1.1.45). Catalysed by carboxymethylenebutenolidase: BFF78_01970, BFF78_39660.
* 3-Chloro-2-methyldienelactone <=> 3-Chloro-2-methylmaleylacetate. 3-Chloro-2-methyldienelactone + H2O <=> 3-Chloro-2-methylmaleylacetate (R09220, EC 3.1.1.45). Catalysed by carboxymethylenebutenolidase: BFF78_01970, BFF78_39660.
* 2-Chloro-5-methyl-cis-dienelactone <=> 2-Chloro-5-methylmaleylacetate. 2-Chloro-5-methyl-cis-dienelactone + H2O <=> 2-Chloro-5-methylmaleylacetate (R09222, EC 3.1.1.45). Catalysed by carboxymethylenebutenolidase: BFF78_01970, BFF78_39660.
* 1D-chiro-Inositol <=> 1-Keto-D-chiro-inositol. 1D-chiro-Inositol + NAD+ <=> 1-Keto-D-chiro-inositol + NADH + H+ (R09951, EC 1.1.1.369). Catalysed by myo-inositol 2-dehydrogenase / D-chiro-inositol 1-dehydrogenase: BFF78_06020, BFF78_09925, BFF78_27100, BFF78_38770.
* 2-Aminoethylphosphonate <=> Phosphonoacetaldehyde. 2-Aminoethylphosphonate + Oxygen + H2O <=> Phosphonoacetaldehyde + Ammonia + Hydrogen peroxide (R13389, EC 1.5.3.27). Catalysed by 2-(methylaminoethyl)phosphonate oxidase: BFF78_26195.
* 3,24-Dioxocholest-4-en-26-oyl-CoA <=> 3-Oxochol-4-en-24-oyl-CoA. 3,24-Dioxocholest-4-en-26-oyl-CoA + CoA <=> 3-Oxochol-4-en-24-oyl-CoA + Propanoyl-CoA (R13467, EC 2.3.1.16). Catalysed by acetyl-CoA acyltransferase: BFF78_01835, BFF78_29370, BFF78_38000, BFF78_11000, BFF78_29555, BFF78_35035.
* (22S)-Hydroxy-3-oxochol-4-en-24-oyl-CoA <=> 3,22-Dioxochol-4-en-24-oyl-CoA. (22S)-Hydroxy-3-oxochol-4-en-24-oyl-CoA + NAD+ <=> 3,22-Dioxochol-4-en-24-oyl-CoA + NADH + H+ (R13470, EC 1.1.1.-). Catalysed by (22S)-hydroxy-3-oxochol-4-en-24-oyl-CoA dehydrogenase: BFF78_29600.
* 3,22-Dioxochol-4-en-24-oyl-CoA <=> 3-Oxopregnene-20-carboxyl-CoA. 3,22-Dioxochol-4-en-24-oyl-CoA + CoA <=> 3-Oxopregnene-20-carboxyl-CoA + Acetyl-CoA (R13471, EC 2.3.1.16). Catalysed by acetyl-CoA acyltransferase: BFF78_01835, BFF78_29370, BFF78_38000, BFF78_11000, BFF78_29555, BFF78_35035.
* 3-Oxo-4,17-pregnadiene-20-carboxyl-CoA <=> 17-Hydroxy-3-oxo-4-pregnene-20-carboxyl-CoA. 3-Oxo-4,17-pregnadiene-20-carboxyl-CoA + H2O <=> 17-Hydroxy-3-oxo-4-pregnene-20-carboxyl-CoA (R13473, EC 4.2.1.-). Catalysed by 3-oxo-4,17-pregnadiene-20-carboxyl-CoA hydratase alpha subunit: BFF78_21785; 3-oxo-4,17-pregnadiene-20-carboxyl-CoA hydratase beta subunit: BFF78_21790.
* 17-Hydroxy-3-oxo-4-pregnene-20-carboxyl-CoA <=> Androstenedione. 17-Hydroxy-3-oxo-4-pregnene-20-carboxyl-CoA <=> Androstenedione + Propanoyl-CoA (R13474, EC 4.1.3.-). Catalysed by 17-hydroxy-3-oxo-4-pregnene-20-carboxyl-CoA lyase: BFF78_21795.
* (2E)-3-[(3aS,4S,5R,7aS)-5-Hydroxy-7a-methyl-1-oxooctahydro-1H-inden-4-yl]prop-2-enoyl-CoA <=> 3-[(3aS,4S,5R,7aS)-5-Hydroxy-7a-methyl-1-oxooctahydro-1H-inden-4-yl]-3-hydroxypropanoyl-CoA. (2E)-3-[(3aS,4S,5R,7aS)-5-Hydroxy-7a-methyl-1-oxooctahydro-1H-inden-4-yl]prop-2-enoyl-CoA + H2O <=> 3-[(3aS,4S,5R,7aS)-5-Hydroxy-7a-methyl-1-oxooctahydro-1H-inden-4-yl]-3-hydroxypropanoyl-CoA (R13477, EC 4.2.1.-). Catalysed by enoyl-CoA hydratase: BFF78_32960.
* 3-[(3aS,4S,5R,7aS)-5-Hydroxy-7a-methyl-1-oxooctahydro-1H-inden-4-yl]-3-oxopropanoyl-CoA <=> (3aS,4S,5R,7aS)-5-Hydroxy-7a-methyl-1-oxooctahydro-1H-indene-4-carboxyl-CoA + Acetyl-CoA. 3-[(3aS,4S,5R,7aS)-5-Hydroxy-7a-methyl-1-oxooctahydro-1H-inden-4-yl]-3-oxopropanoyl-CoA + CoA <=> (3aS,4S,5R,7aS)-5-Hydroxy-7a-methyl-1-oxooctahydro-1H-indene-4-carboxyl-CoA + Acetyl-CoA (R13479, EC 2.3.1.16). Catalysed by acetyl-CoA acyltransferase: BFF78_01835, BFF78_29370, BFF78_38000, BFF78_11000, BFF78_29555, BFF78_35035.
* (3aS,4S,5R,7aS)-5-Hydroxy-7a-methyl-1-oxooctahydro-1H-indene-4-carboxyl-CoA <=> (7aS)-7a-Methyl-1,5-dioxo-2,3,5,6,7,7a-hexahydro-1H-indene-4-carboxyl-CoA (R13480). Catalysed by hydroxylacyl dehydrogenase: BFF78_01845; acyl-CoA dehydrogenase: BFF78_01785.
* (3R)-2-(2-carboxyethyl)-3-methyl-6-oxocyclohex-1-ene-1-carboxyl-CoA <=> 9-Carboxy-6-methyl-3,7-dioxononanoyl-CoA. (3R)-2-(2-carboxyethyl)-3-methyl-6-oxocyclohex-1-ene-1-carboxyl-CoA + H2O <=> 9-Carboxy-6-methyl-3,7-dioxononanoyl-CoA (R13482, EC 4.1.-.-). Catalysed by COCHEA-CoA hydrolase alpha subunit: BFF78_01775; COCHEA-CoA hydrolase beta subunit: BFF78_01780.
* 9-Carboxy-6-methyl-3,7-dioxononanoyl-CoA <=> 7-Carboxy-4-methyl-5-oxoheptanoyl-CoA. 9-Carboxy-6-methyl-3,7-dioxononanoyl-CoA + CoA <=> 7-Carboxy-4-methyl-5-oxoheptanoyl-CoA + Acetyl-CoA (R13483, EC 2.3.1.16). Catalysed by acetyl-CoA acyltransferase: BFF78_01835, BFF78_29370, BFF78_38000, BFF78_11000, BFF78_29555, BFF78_35035.

## Other genes on the map
* BFF78_06580: carnitine dehydratase [K01796; EC 5.1.99.4]
* BFF78_29590: 3-alpha,7-alpha, 12-alpha-trihydroxy-5-beta-cholest-24-enoyl-CoA hydratase [K28218; EC 4.2.1.-]
* BFF78_23875: acyl-CoA dehydrogenase [K28222; EC 1.3.99.-]
* BFF78_01760: short-chain dehydrogenase [K28225; EC 1.1.-.-]
* BFF78_01770: enoyl-CoA hydratase [K28227; EC 4.1.-.-]
* BFF78_01855: acyl-CoA dehydrogenase [K28230; EC 1.3.99.-]
* BFF78_01860: acyl-CoA dehydrogenase [K28231; EC 1.3.99.-]
* BFF78_01850: enoyl-CoA hydratase [K28232; EC 4.2.1.-]

## Modules complete in this genome
* Ectoine biosynthesis, aspartate => ectoine (M00033)
* Pentose phosphate pathway (Pentose phosphate cycle) (M00004)
* Pentose phosphate pathway, oxidative phase, glucose-6P => ribulose-5P (M00006)
* Pentose phosphate pathway, non-oxidative phase, fructose-6P => ribose-5P (M00007)
* Assimilatory sulfate reduction, sulfate => H2S (M00176)
* Phosphate acetyltransferase-acetate kinase pathway, acetyl-CoA => acetate (M00579)
* CAM (Crassulacean acid metabolism), dark (M00168)
